Gut microbiome atlas model msp_0216: Folate biosynthesis
Organism: Odoribacter laneus (metagenomic species pangenome msp_0216)
13 reactions.
The model file names no subsystems; reactions are grouped by the subsystem or pathway that their identifiers have in BiGG, VMH, KEGG or MetaCyc, so a group may be only a fragment of its pathway.

reaction | equation | compartment | EC | gene rule | PMID
GTP 7,8-8,9-dihydrolase | H2O + GTP => Formamidopyrimidine nucleoside triphosphate | cytosol | 3.5.4.16 | - | -
Formamidopyrimidine nucleoside triphosphate 7,8-8,9-dihydrolase | H2O + Formamidopyrimidine nucleoside triphosphate <=> Formate + H+ + 2,5-Diaminopyrimidine nucleoside triphosphate | cytosol | 3.5.4.16 | - | -
GTP 7,8-8,9-dihydrolase | 2,5-Diaminopyrimidine nucleoside triphosphate <=> 2,5-Diamino-6-(5'-triphosphoryl-3',4'-trihydroxy-2'-oxopentyl)- amino-4-oxopyrimidine | cytosol | 3.5.4.16, 6.-.-.- | - | -
2-Amino-4-hydroxy-6-(erythro-1,2,3-trihydroxypropyl) | 2,5-Diamino-6-(5'-triphosphoryl-3',4'-trihydroxy-2'-oxopentyl)- amino-4-oxopyrimidine => H2O + 7,8-Dihydroneopterin 3'-triphosphate | cytosol | 3.5.4.16 | - | -
2-Amino-4-hydroxy-6-(erythro-1,2,3-trihydroxypropyl) | 7,8-Dihydroneopterin 3'-triphosphate <=> H+ + Triphosphate + 6-Pyruvoyltetrahydropterin | cytosol | 4.2.3.12 | - | -
2-Amino-4-hydroxy-6-(erythro-1,2,3-trihydroxypropyl) | 3 H2O + 7,8-Dihydroneopterin 3'-triphosphate => 3 Phosphate + 3 H+ + Dihydroneopterin | cytosol | 3.1.3.1 | - | -
2-Amino-4-hydroxy-6-(D-erythro-1,2,3-trihydroxypropyl)-7,8- | Dihydroneopterin <=> Glycolaldehyde + 6-hydroxymethyl dihydropterin | cytosol | 4.1.2.25 | - | -
2-Amino-4-hydroxy-6-hydroxymethyl-7,8-dihydropteridine:4- | ABEE + 6-hydroxymethyl dihydropterin => H2O + Dihydropteroate | cytosol | 2.5.1.15 | - | -
7,8-dihydropteroate:L-glutamate ligase (ADP-forming) | ATP + L-Glutamate + Dihydropteroate => ADP + Phosphate + H+ + Dihydrofolate | cytosol | 6.3.2.12, 6.3.2.17 | - | -
ATP:2-amino-4-hydroxy-6-hydroxymethyl-7,8-dihydropteridine | ATP + 6-hydroxymethyl dihydropterin => AMP + 2-Amino-4-hydroxy-6-hydroxymethyl-7-8-dihydropteridinediphosphate | cytosol | 2.7.6.3 | - | -
2-Amino-4-hydroxy-6-hydroxymethyl-7,8-dihydropteridine- | ABEE + 2-Amino-4-hydroxy-6-hydroxymethyl-7-8-dihydropteridinediphosphate => PPi + Dihydropteroate | cytosol | 2.5.1.15 | - | -
chorismate:L-glutamine aminotransferase | L-Glutamine + Chorismate => L-Glutamate + ADC | cytosol | 2.6.1.85 | - | -
Tetrahydrofolate:L-glutamate gamma-ligase (ADP-forming) | ATP + L-Glutamate + Tetrahydrofolate => ADP + Phosphate + H+ + THF-L-glutamate | cytosol | 6.3.2.17 | - | -